Drug metabolism in Streptococcus mutans NV1996
Subsystem of AGORA2 Streptococcus mutans NV1996, a genome-scale metabolic model of Streptococcus mutans NV1996, version 2.01. It holds 4 reactions and 4 genes.

- Chloramphenicol + proton + Nicotinamide adenine dinucleotide phosphate - reduced <=> Water + Nicotinamide adenine dinucleotide phosphate + Nitrosochloramphenicol in the cytosol. Chloramphenicol Microbiota nitroreduction, encoded by 857123.3.443.peg or 857123.3.444.peg or 857123.3.993.peg.
- Clonazepam + 3 proton + 3 Nicotinamide adenine dinucleotide phosphate - reduced <=> 7-Aminoclonazepam + 2 Water + 3 Nicotinamide adenine dinucleotide phosphate in the cytosol. Clonazepam Microbiota nitroreduction, encoded by 857123.3.443.peg or 857123.3.444.peg or 857123.3.993.peg.
- Gemcitabine + Water + proton => 2,2-Difluorodeoxyuridine + Ammonium in the cytosol. Cytidine Deaminase (Gemcitabine), encoded by 857123.3.647.peg.
- 3 proton + 3 Nicotinamide adenine dinucleotide phosphate - reduced + Nitrazepam, Benzalin, Neozepam <=> 7-Amino Nitrozepam + 2 Water + 3 Nicotinamide adenine dinucleotide phosphate in the cytosol. Nitrazepam Microbiota nitroreduction, encoded by 857123.3.443.peg or 857123.3.444.peg or 857123.3.993.peg.